ethylmalonyl-CoA pathway in an organism or community that the file does not name
Subsystem of GCA_030296915.1 (dienerlab/2026_strain_course), a genome-scale metabolic model of an organism or community that the file does not name. It holds 25 reactions and 3 genes.

- CoA + 3-Oxoadipyl-CoA -> Acetyl-CoA + Succinyl-CoA in the cytosol. Succinyl-CoA:acetyl-CoA C-acyltransferase (EC 2.3.1.16, 2.3.1.9), encoded by AP028031_1_1643. KEGG R00829; MetaNetX MNXR94967.
- 2 Acetyl-CoA <-> CoA + Acetoacetyl-CoA in the cytosol. Acetyl-CoA:acetyl-CoA C-acetyltransferase (EC 2.3.1.16, 2.3.1.9), encoded by AP028031_1_1643. KEGG R00238; MetaNetX MNXR95194.
- 2 H+ + NADPH + Acetoacetyl-CoA -> NADP + 3-Hydroxybutanoyl-CoA in the cytosol. (S)-3-Hydroxybutanoyl-CoA:NADP+ oxidoreductase (EC 1.1.1.157), encoded by AP028031_1_1641. KEGG R05576; MetaNetX MNXR109694.
- H2O + H+ + Crotonyl-CoA <-> 3-Hydroxybutanoyl-CoA in the cytosol. rxn03874 (EC 4.2.1.150), encoded by AP028031_1_1642. KEGG R05595; MetaNetX MNXR109706.
- Acetyl-CoA + Propionyl-CoA <-> CoA + 2-Methylacetoacetyl-CoA in the cytosol. acetyl-CoA:propanoyl-CoA 2-C-acetyltransferase (EC 2.3.1.16, 2.3.1.9), encoded by AP028031_1_1643. KEGG R00927; MetaNetX MNXR95195.
- Acetyl-CoA + Butyryl-CoA <-> CoA + 3-Oxohexanoyl-CoA in the cytosol. butanoyl-CoA:acetyl-CoA C-butanoyltransferase (EC 2.3.1.16, 2.3.1.9), encoded by AP028031_1_1643. KEGG R01177; MetaNetX MNXR95196.
- Acetyl-CoA + Octanoyl-CoA <-> CoA + 3-Oxodecanoyl-CoA in the cytosol. Octanoyl-CoA:acetyl-CoA C-acyltransferase (EC 2.3.1.16, 2.3.1.9), encoded by AP028031_1_1643. KEGG R03778; MetaNetX MNXR95198.
- Acetyl-CoA + Myristoyl-CoA <-> CoA + 3-Oxopalmitoyl-CoA in the cytosol. myristoyl-CoA:acetylCoA C-myristoyltransferase (EC 2.3.1.16, 2.3.1.9), encoded by AP028031_1_1643. KEGG R03991; MetaNetX MNXR95203.
- Acetyl-CoA + Decanoyl-CoA <-> CoA + 3-Oxododecanoyl-CoA in the cytosol. Decanoyl-CoA:acetyl-CoA C-acyltransferase (EC 2.3.1.16, 2.3.1.9), encoded by AP028031_1_1643. KEGG R04742; MetaNetX MNXR95200.
- Acetyl-CoA + Hexanoyl-CoA <-> CoA + 3-Oxooctanoyl-CoA in the cytosol. Hexanoyl-CoA:acetyl-CoA C-acyltransferase (EC 2.3.1.16, 2.3.1.9), encoded by AP028031_1_1643. KEGG R04747; MetaNetX MNXR109092.
- CoA + Benzoyl acetyl-CoA <-> H+ + Acetyl-CoA + Benzoyl-CoA in the cytosol. rxn03796 (EC 2.3.1.16, 2.3.1.9), encoded by AP028031_1_1643. KEGG R05506; MetaNetX MNXR109642.
- Acetyl-CoA + Acyl-CoA <-> CoA + 3-Oxoacyl-CoA in the cytosol. Acyl-CoA:acetyl-CoA C-acyltransferase (EC 2.3.1.16, 2.3.1.9), encoded by AP028031_1_1643. KEGG R00391; MetaNetX MNXR100928.
- Acetyl-CoA + Lauroyl-CoA <-> CoA + 3-Oxotetradecanoyl-CoA in the cytosol. Lauroyl-CoA:acetyl-CoA C-acyltransferase (EC 2.3.1.16, 2.3.1.9), encoded by AP028031_1_1643. KEGG R03858; MetaNetX MNXR95201.
- Acetyl-CoA + OPC6-CoA <-> CoA + 3-Oxo-OPC8-CoA in the cytosol. rxn07681 (EC 2.3.1.16, 2.3.1.9), encoded by AP028031_1_1643. KEGG R07891; MetaNetX MNXR111474.
- Acetyl-CoA + OPC4-CoA <-> CoA + 3-Oxo-OPC6-CoA in the cytosol. rxn07685 (EC 2.3.1.16, 2.3.1.9), encoded by AP028031_1_1643. KEGG R07895; MetaNetX MNXR111478.
- Acetyl-CoA + (+)-7-Isojasmonic acid CoA <-> CoA + 3-Oxo-OPC4-CoA in the cytosol. rxn07689 (EC 2.3.1.16, 2.3.1.9), encoded by AP028031_1_1643. KEGG R07899; MetaNetX MNXR111482.
- Acetyl-CoA + (4Z,7Z,10Z,13Z,16Z,19Z)-Docosahexaenoyl-CoA <-> CoA + (6Z,9Z,12Z,15Z,18Z,21Z)-3-Oxotetracosahexa-6,9,12,15,18,21-enoyl-CoA in the cytosol. rxn07727 (EC 2.3.1.16, 2.3.1.9), encoded by AP028031_1_1643. KEGG R07937; MetaNetX MNXR111520.
- Acetyl-CoA + (4Z,7Z,10Z,13Z,16Z)-Docosapentaenoyl-CoA <-> CoA + (6Z,9Z,12Z,15Z,18Z)-3-Oxotetracosapenta-6,9,12,15,18-enoyl-CoA in the cytosol. rxn07743 (EC 2.3.1.16, 2.3.1.9), encoded by AP028031_1_1643. KEGG R07953; MetaNetX MNXR111536.
- CoA + 7-Methyl-3-oxo-6-octenoyl-CoA <-> Acetyl-CoA + 5-Methylhex-4-enoyl-CoA in the cytosol. 7-methyl-3-oxo-6-octenoyl-CoA:acetyl-CoA C-acyltransferase (EC 2.3.1.16, 2.3.1.9), encoded by AP028031_1_1643. KEGG R08091; MetaNetX MNXR111670.
- CoA + 5-Methyl-3-oxo-4-hexenoyl-CoA <-> H+ + Acetyl-CoA + Dimethylacryloyl-CoA in the cytosol. 3-methylcrotonyl-CoA:acetyl-CoA C-acyltransferase (EC 2.3.1.16, 2.3.1.9), encoded by AP028031_1_1643. KEGG R08095; MetaNetX MNXR111674.
- (S)-3-Hydroxybutyryl-CoA <-> H2O + Crotonyl-CoA in the cytosol. (S)-3-Hydroxybutanoyl-CoA hydro-lyase (EC 4.2.1.150), encoded by AP028031_1_1642. KEGG R03026; MetaNetX MNXR97883.
- (R)-3-Hydroxybutanoyl-CoA <-> H2O + Crotonyl-CoA in the cytosol. (3R)-3-Hydroxybutanoyl-CoA hydro-lyase (EC 4.2.1.150), encoded by AP028031_1_1642. KEGG R03027; MetaNetX MNXR107898.
- H2O + H+ + Crotonyl-CoA <-> 3-Hydroxybutyryl-CoA in the cytosol. 3-Hydroxybutyryl-CoA-hydratase (EC 4.2.1.55), encoded by AP028031_1_1642. KEGG R03027; MetaNetX MNXR107898.
- CoA + 3alpha,7alpha-Dihydroxy-5beta-24-oxocholestanoyl-CoA -> Propionyl-CoA + Chenodeoxyglycocholoyl-CoA in the cytosol. acetyl-CoA C-acyltransferase, putative / 3-ketoacyl-CoA thiolase, putative (EC 2.3.1.16, 2.3.1.9), encoded by AP028031_1_1643.
- CoA + 3-Oxostearoyl-CoA -> H+ + Acetyl-CoA + Palmitoyl-CoA in the cytosol. 3-ketoacyl-CoA thiolase (EC 2.3.1.16, 2.3.1.9), encoded by AP028031_1_1643.

Genes: AP028031_1_1643, AP028031_1_1642, AP028031_1_1641